One subsystem of Rhodosporidium toruloides-GEM_v1.3.0 (ranaabarghout/kinGEMs), a genome-scale metabolic model of Rhodotorula toruloides NP11: 34 reactions and 27 genes.
The model file names no subsystems; reactions are grouped by the subsystem or pathway that their identifiers have in BiGG, VMH, KEGG or MetaCyc, so a group may be only a fragment of its pathway.

1. 1-pyrroline-5-carboxylate dehydrogenase, EC 1.2.1.88
   1-pyrroline-5-carboxylate + 2 H2O + NAD => H+ + L-glutamate + NADH  (mitochondrion)
   Genes: RHTO_07378
   Note: Included by getModelFromHomology

2. aspartate transaminase, EC 2.6.1.1
   L-glutamate + oxaloacetate => 2-oxoglutarate + L-aspartate  (mitochondrion)
   Genes: RHTO_01027
   Note: Included by getModelFromHomology

3. L-alanine transaminase, EC 2.6.1.2
   2-oxoglutarate + L-alanine => L-glutamate + pyruvate  (mitochondrion)
   Genes: RHTO_04103
   Note: Included by getModelFromHomology

4. L-erythro-4-hydroxyglutamate:2-oxoglutarate aminotransferase, EC 2.6.1.1
   2-oxoglutarate + erythro-4-hydroxy-L-glutamic acid => 4-hydroxy-2-oxoglutarate + L-glutamate  (mitochondrion)
   Genes: RHTO_01027
   Note: Included by getModelFromHomology

5. adenylosuccinate lyase (AICAR), EC 4.3.2.2
   5'-phosphoribosyl-4-(N-succinocarboxamide)-5-aminoimidazole => AICAR + fumarate  (cytoplasm)
   Genes: RHTO_00111
   Note: Included by getModelFromHomology

6. alanine glyoxylate aminotransferase, EC 2.6.1.44
   glyoxylate + L-alanine => L-glycine + pyruvate  (cytoplasm)
   Genes: RHTO_05191
   Note: Included by getModelFromHomology

7. L-1-pyrroline-3-hydroxy-5-carboxylate dehydrogenase, EC 1.2.1.88
   1-pyrroline-3-hydroxy-5-carboxylic acid + 2 H2O + NAD => erythro-4-hydroxy-L-glutamic acid + H+ + NADH  (mitochondrion)
   Genes: RHTO_07378
   Note: Included by getModelFromHomology

8. L-4-hydroxyglutamate semialdehyde dehydrogenase, EC 1.2.1.88
   H2O + L-4-hydroxyglutamic semialdehyde + NAD => erythro-4-hydroxy-L-glutamic acid + 2 H+ + NADH  (mitochondrion)
   Genes: RHTO_07378
   Note: Included by getModelFromHomology

9. L-asparaginase, EC 3.5.1.1
   H2O + L-asparagine => ammonium + L-aspartate  (extracellular)
   Genes: RHTO_01855 or RHTO_07901
   Note: Included by getModelFromHomology

10. Monoamide of a dicarboxylic acid amidohydrolase, EC 3.5.1.3
   H2O + 2-Oxoglutaramate => 2-oxoglutarate + ammonium  (cytoplasm)
   Genes: RHTO_07050
   Note: Included by getModelFromHomology

11. 4-aminobutyrate transaminase, EC 2.6.1.19
   2-oxoglutarate + gamma-aminobutyrate => L-glutamate + succinic semialdehyde  (cytoplasm)
   Genes: RHTO_00202
   Note: Included by getModelFromHomology

12. glutamate decarboxylase, EC 4.1.1.15
   H+ + L-glutamate => CO2 + gamma-aminobutyrate  (cytoplasm)
   Genes: RHTO_01440
   Note: Included by getModelFromHomology

13. glutamate dehydrogenase (NAD), EC 1.4.1.2
   H2O + L-glutamate + NAD => 2-oxoglutarate + ammonium + H+ + NADH  (cytoplasm)
   Genes: RHTO_07718
   Note: Included by getModelFromHomology

14. aspartate transaminase, EC 2.6.1.1
   2-oxoglutarate + L-aspartate => L-glutamate + oxaloacetate  (cytoplasm)
   Genes: RHTO_00425
   Note: Included by getModelFromHomology

15. glutamine synthetase, EC 6.3.1.2
   ammonium + ATP + L-glutamate => ADP + H+ + L-glutamine + phosphate  (cytoplasm)
   Genes: RHTO_00673
   Note: Included by getModelFromHomology

16. asparagine synthase (glutamine-hydrolysing), EC 6.3.5.4
   ATP + H2O + L-aspartate + L-glutamine => AMP + diphosphate + H+ + L-asparagine + L-glutamate  (cytoplasm)
   Genes: RHTO_02759
   Note: Included by getModelFromHomology

17. L-asparaginase, EC 3.5.1.1
   H2O + L-asparagine => ammonium + L-aspartate  (cytoplasm)
   Genes: RHTO_07901
   Note: Included by getModelFromHomology

18. adenylosuccinate synthase, EC 6.3.4.4
   GTP + IMP + L-aspartate => adenylo-succinate + GDP + 2 H+ + phosphate  (cytoplasm)
   Genes: RHTO_02257
   Note: Included by getModelFromHomology

19. adenylosuccinate lyase, EC 4.3.2.2
   adenylo-succinate => AMP + fumarate  (cytoplasm)
   Genes: RHTO_00111
   Note: Included by getModelFromHomology

20. argininosuccinate synthase, EC 6.3.4.5
   ATP + L-aspartate + L-citrulline => (N(omega)-L-arginino)succinic acid + AMP + diphosphate + H+  (cytoplasm)
   Genes: RHTO_05147
   Note: Included by getModelFromHomology

21. argininosuccinate lyase, EC 4.3.2.1
   (N(omega)-L-arginino)succinic acid => fumarate + L-arginine  (cytoplasm)
   Genes: RHTO_00558
   Note: Included by getModelFromHomology

22. aspartate carbamoyltransferase, EC 2.1.3.2, 6.3.5.5
   carbamoyl phosphate + L-aspartate => H+ + N-carbamoyl-L-aspartate + phosphate  (cytoplasm)
   Genes: RHTO_04703 or RHTO_05549
   Note: Included by getModelFromHomology

23. carbamoyl-phosphate synthase (glutamine-hydrolysing), EC 2.1.3.2, 6.3.5.5
   2 ATP + bicarbonate + H2O + L-glutamine => 2 ADP + carbamoyl phosphate + 2 H+ + L-glutamate + phosphate  (cytoplasm)
   Genes: RHTO_04703 or RHTO_05549 or RHTO_06321
   Note: Included by getModelFromHomology

24. glutamate synthase (NADH2), EC 1.4.1.14
   2-oxoglutarate + H+ + L-glutamine + NADH => 2 L-glutamate + NAD  (cytoplasm)
   Genes: RHTO_00025
   Note: Included by getModelFromHomology

25. glutaminase
   H2O + L-glutamine => ammonium + L-glutamate  (cytoplasm)
   Genes: RHTO_04320
   Note: Included by getModelFromHomology

26. glutamine-fructose-6-phosphate transaminase, EC 2.6.1.16
   D-fructose 6-phosphate + L-glutamine => alpha-D-glucosamine 6-phosphate + L-glutamate  (cytoplasm)
   Genes: RHTO_02328 or RHTO_02329
   Note: Included by getModelFromHomology

27. phosphoribosylpyrophosphate amidotransferase, EC 2.4.2.14
   H2O + L-glutamine + PRPP => 5-phosphoribosylamine + diphosphate + L-glutamate  (cytoplasm)
   Genes: RHTO_02924
   Note: Included by getModelFromHomology

28. glutamate dehydrogenase (NADP), EC 1.4.1.4
   2-oxoglutarate + ammonium + H+ + NADPH => H2O + L-glutamate + NADP(+)  (cytoplasm)
   Genes: RHTO_04650
   Note: Included by getModelFromHomology

29. succinate-semialdehyde dehydrogenase (NADP), EC 1.2.1.16
   H2O + NADP(+) + succinic semialdehyde => 2 H+ + NADPH + succinate  (cytoplasm)
   Genes: RHTO_02062
   Note: Included by getModelFromHomology

30. L-erythro-4-hydroxyglutamate:2-oxoglutarate aminotransferase, EC 2.6.1.1
   2-oxoglutarate + erythro-4-hydroxy-L-glutamic acid => 4-hydroxy-2-oxoglutarate + L-glutamate  (cytoplasm)
   Genes: RHTO_00425
   Note: Included by getModelFromHomology

31. L-Alanine:2-oxoglutarate aminotransferase, EC 2.6.1.2
   2-oxoglutarate + L-alanine => L-glutamate + pyruvate  (cytoplasm)
   Genes: RHTO_04103
   Note: Included by getModelFromHomology

32. aspartate transaminase, EC 2.6.1.1
   2-oxoglutarate + L-aspartate => L-glutamate + oxaloacetate  (peroxisome)
   Genes: RHTO_00425
   Note: Included by getModelFromHomology

33. tyrosine transaminase, EC 2.6.1.1
   3-(4-hydroxyphenyl)pyruvate + L-glutamate => 2-oxoglutarate + L-tyrosine  (peroxisome)
   Genes: RHTO_00425
   Note: Included by getModelFromHomology

34. L-erythro-4-hydroxyglutamate:2-oxoglutarate aminotransferase, EC 2.6.1.1
   2-oxoglutarate + erythro-4-hydroxy-L-glutamic acid => 4-hydroxy-2-oxoglutarate + L-glutamate  (peroxisome)
   Genes: RHTO_00425
   Note: Included by getModelFromHomology

Subsystem: Alanine, aspartate and glutamate metabolism